CL_bin_8_pep (JianfengLiu1/Biohydrogen_GEMs_iMeta): Transport, Outer Membrane Porin
Organism: an organism or community that the file does not name
29 reactions and 2 genes.
The model file names no subsystems; reactions are grouped by the subsystem or pathway that their identifiers have in BiGG, VMH, KEGG or MetaCyc, so a group may be only a fragment of its pathway.

1. CO2 transport via diffusion (extracellular to periplasm)
   CO2 [extracellular space] <=> CO2 [periplasm]
   Genes: none (spontaneous)

2. H2O transport via diffusion (extracellular to periplasm)
   H2O [extracellular space] <=> H2O [periplasm]
   Genes: none (spontaneous)

3. Hydrogen transport via diffusion (extracellular to periplasm)
   Hydrogen [extracellular space] <=> Hydrogen [periplasm]
   Genes: CL_bin_8_GM000688 and CL_bin_8_GM000689

4. Methanol transport via diffusion (extracellular to periplasm)
   Methanol [extracellular space] <=> Methanol [periplasm]
   Genes: none (spontaneous)

5. Ammonia transport via diffusion (extracellular to periplasm)
   Ammonium [extracellular space] <=> Ammonium [periplasm]
   Genes: none (spontaneous)

6. Oxygen transport via diffusion (extracellular to periplasm)
   O2 [extracellular space] <=> O2 [periplasm]
   Genes: none (spontaneous)

Boundary reactions, extracellular space, both ways: L-alanine-D-glutamate-meso-2,6-diaminoheptanedioate; L-alanine-D-glutamate-meso-2,6-diaminoheptanedioate-D-alanine; Acetaldehyde; L-Alanine; N-Acetyl-D-glucosamine(anhydrous)N-Acetylmuramic acid; Calcium; Cadmium; Citrate; Iron (Fe3+); Isocitrate; Potassium; L-alanine-L-glutamate; L-Leucine; D-Methionine; L-Methionine; Magnesium; Nitrite; (R)-Pantothenate; L-Prolinylglycine; Putrescine; D-Ribose; Sulfite; Spermidine.